Cardiolipin Biosynthesis CL(i-13:0/18:0/18:2(9Z,11Z)/i-21:0) (SMP0320415, PW326085)

Organism: Mus musculus
Category: Metabolite Pathway / Metabolic
Propagated by homology from PW241811

Description
Cardiolipin (CL) is an important component of the inner mitochondrial membrane where it constitutes about 20% of the total lipid composition. It is essential for the optimal function of numerous enzymes that are involved in mitochondrial energy metabolism (Wikipedia). Cardiolipin biosynthesis occurs mainly in the mitochondria, but there also exists an alternative synthesis route for CDP-diacylglycerol that takes place in the endoplasmic reticulum. This second route may supplement this pathway. All membrane-localized enzymes are coloured dark green in the image. First, dihydroxyacetone phosphate (or glycerone phosphate) from glycolysis is used by the cytosolic enzyme glycerol-3-phosphate dehydrogenase [NAD(+)] to synthesize sn-glycerol 3-phosphate. Second, the mitochondrial outer membrane enzyme glycerol-3-phosphate acyltransferase esterifies an acyl-group to the sn-1 position of sn-glycerol 3-phosphate to form 1-acyl-sn-glycerol 3-phosphate (lysophosphatidic acid or LPA). Third, the enzyme 1-acyl-sn-glycerol-3-phosphate acyltransferase converts LPA into phosphatidic acid (PA or 1,2-diacyl-sn-glycerol 3-phosphate) by esterifying an acyl-group to the sn-2 position of the glycerol backbone. PA is then transferred to the inner mitochondrial membrane to continue cardiolipin synthesis. Fourth, magnesium-dependent phosphatidate cytidylyltransferase catalyzes the conversion of PA into CDP-diacylglycerol. Fifth, CDP-diacylglycerol--glycerol-3-phosphate 3-phosphatidyltransferase synthesizes phosphatidylglycerophosphate (PGP). Sixth, phosphatidylglycerophosphatase and protein-tyrosine phosphatase dephosphorylates PGP to form phosphatidylglycerol (PG). Last, cardiolipin synthase catalyzes the synthesis of cardiolipin by transferring a phosphatidyl group from a second CDP-diacylglycerol to PG. It requires a divalent metal cation cofactor.

Reactions among these elements
1. Dihydroxyacetone phosphate + NADH => Glycerol 3-phosphate + NAD; catalyst: Glycerol-3-phosphate dehydrogenase [NAD(+)], cytoplasmic (Gpd1)
2. Isotridecanoyl-CoA + Glycerol 3-phosphate => Coenzyme A + LysoPA(i-13:0/0:0); catalyst: Glycerol-3-phosphate acyltransferase

Proteins
Glycerol-3-phosphate dehydrogenase [NAD(+)], cytoplasmic (Gpd1, P13707); Glycerol-3-phosphate dehydrogenase [NAD(+)], cytoplasmic (Gpd1, Q5DTS5); 1-Acyl-sn-glycerol-3-phosphate acyltransferase epsilon (Agpat5, Q9D1E8); 1-acyl-sn-glycerol-3-phosphate acyltransferase epsilon (Agpat5, Q8CGN6); Phosphatidate cytidylyltransferase 2 (Cds2, Q99L43); Phosphatidate cytidylyltransferase 2 (Cds2, Q6NSU1); CDP-diacylglycerol--glycerol-3-phosphate 3-phosphatidyltransferase, mitochondrial (Pgs1, Q8BHF7); CDP-diacylglycerol--glycerol-3-phosphate 3-phosphatidyltransferase, mitochondrial (Pgs1, Q8R4R7); Phosphatidylglycerophosphatase and protein-tyrosine phosphatase 1 (Ptpmt1, Q66GT5); Phosphatidylglycerophosphatase and protein-tyrosine phosphatase 1 (Ptpmt1, Q9D622); Glycerol-3-phosphate acyltransferase; Cardiolipin synthase

Genes in the diagram
Gpam, Crls1

Metabolites
CDP-DG(18:2(9Z,11Z)/i-21:0); Coenzyme A; Cytidine monophosphate; Cytidine triphosphate; Dihydroxyacetone phosphate; Glycerol 3-phosphate; Hydrogen Ion; Isotridecanoyl-CoA; LysoPA(i-13:0/0:0); NAD; NADH; PG(16:0/16:0); Phosphate; Pyrophosphate; Stearoyl-CoA; Water

References
PMID 3027100, PMID 3755721, PMID 3015943, PMID 1721057, PMID 16682971, PMID 16141072